AGORA2 Escherichia coli chi7122: NAD metabolism
Organism: Escherichia coli chi7122
21 reactions and 27 genes.

1. L-aspartate oxidase, EC 1.4.3.16
   L-aspartate + Water + O2 => Hydrogen peroxide + Ammonium + Oxaloacetate  (cytosol)
   Genes: BN16_RS08960 or WP_001094499.1

2. L-aspartate oxidase, EC 1.4.3.16
   L-aspartate + Fumarate => proton + Iminoaspartate + Succinate  (cytosol)

3. quinolinate synthase, EC 4.1.99.-
   Dihydroxyacetone phosphate + Iminoaspartate => 2 Water + hydrogenphosphate + quinolinate(2-)  (cytosol)
   Genes: 475609.3.760.peg

4. Nicotinate-Nucleotide Diphosphorylase (Carboxylating), EC 2.4.2.19
   2 proton + 5-Phospho-alpha-D-ribose 1-diphosphate + quinolinate(2-) => Carbon dioxide + Nicotinate D-ribonucleotide + Diphosphate  (cytosol)
   Genes: 475609.3.104.peg

5. Nicotinate-Nucleotide Adenylyltransferase, EC 2.7.7.1, 2.7.7.18
   ATP + proton + Nicotinate D-ribonucleotide => Deamino-NAD+ + Diphosphate  (cytosol)
   Genes: 475609.3.659.peg

6. NAD synthase (nh3), EC 6.3.1.5, 6.3.5.1
   ATP + Deamino-NAD+ + Ammonium => AMP + proton + Nicotinamide adenine dinucleotide + Diphosphate  (cytosol)
   Genes: 475609.3.1839.peg

7. NAD Synthase (Glutamine-Hydrolysing), EC 6.3.5.1
   ATP + Deamino-NAD+ + L-glutamine + Water => AMP + L-glutamate + proton + Nicotinamide adenine dinucleotide + Diphosphate  (cytosol)
   Genes: WP_000970135.1

8. Deamino-NAD+ Nucleotidohydrolase, EC 3.6.1.9
   Deamino-NAD+ + Water <=> AMP + 2 proton + Nicotinate D-ribonucleotide  (cytosol)
   Genes: WP_001324361.1

9. Nicotinate-nucleotide dimethylbenzimidazole phosphoribosyltransferase, EC 2.4.2.21
   5,6-Dimethylbenzimidazole + Nicotinate D-ribonucleotide => N1-(5-Phospho-alpha-D-ribosyl)-5,6-dimethylbenzimidazole + proton + Nicotinate  (cytosol)
   Genes: WP_001193809.1 or BN16_RS11955

10. NAPRTase, EC 2.4.2.11
   proton + Nicotinate + 5-Phospho-alpha-D-ribose 1-diphosphate => Nicotinate D-ribonucleotide + Diphosphate  (cytosol)
   Genes: WP_001297200.1 or BN16_RS16730

11. Nicotinate D-Ribonucleotide Phosphohydrolase, EC 3.1.3.-, 3.1.3.5
   Water + Nicotinate D-ribonucleotide => Nicotinate D-ribonucleoside + hydrogenphosphate  (cytosol)
   Genes: BN16_RS19250

12. nucleotide phosphatase, EC 2.4.2.1
   proton + Nicotinate + alpha-D-Ribose 1-phosphate <=> Nicotinate D-ribonucleoside + hydrogenphosphate  (cytosol)
   Genes: BN16_RS00105 or (WP_000084573.1 or WP_000224877.1)

13. L-aspartate oxidase, EC 1.4.3.16
   L-aspartate + O2 => Hydrogen peroxide + proton + Iminoaspartate  (cytosol)
   Genes: 475609.3.2729.peg

14. NAD diphosphatase, EC 3.6.1.22, 3.6.1.9
   Water + Nicotinamide adenine dinucleotide => AMP + 2 proton + NMN  (cytosol)
   Genes: WP_001324361.1

15. nicotinamide-nucleotide adenylyltransferase, EC 2.7.7.1, 2.7.7.18
   ATP + proton + NMN => Nicotinamide adenine dinucleotide + Diphosphate  (cytosol)
   Genes: BN16_RS00075 or BN16_RS18485

16. NMN phosphatase, EC 3.1.3.2
   ADP + proton + NMN => ATP + N-Ribosylnicotinamide  (cytosol)
   Genes: BN16_RS00075 or BN16_RS21300

17. Purine-Nucleoside Phosphorylase, EC 2.4.2.-, 2.4.2.1
   hydrogenphosphate + N-Ribosylnicotinamide <=> proton + Nicotinamide + alpha-D-Ribose 1-phosphate  (cytosol)
   Genes: BN16_RS00105 or (WP_000224877.1 or WP_000084573.1)

18. nicotinamidase, EC 3.5.1.19
   Water + Nicotinamide => Nicotinate + Ammonium  (cytosol)
   Genes: BN16_RS12960

19. NAD Kinase, EC 2.7.1.23
   ATP + Nicotinamide adenine dinucleotide => ADP + proton + Nicotinamide adenine dinucleotide phosphate  (cytosol)
   Genes: BN16_RS08785

20. NAD kinase (dTTP), EC 2.7.1.23
   dTTP + Nicotinamide adenine dinucleotide => dTDP + proton + Nicotinamide adenine dinucleotide phosphate  (cytosol)
   Genes: BN16_RS08785

21. NAD(P) transhydrogenase (B-specific), EC 1.6.1.1
   Nicotinamide adenine dinucleotide + Nicotinamide adenine dinucleotide phosphate - reduced <=> Nicotinamide adenine dinucleotide - reduced + Nicotinamide adenine dinucleotide phosphate  (cytosol)
   Genes: (BN16_RS02350 or WP_001120810.1) or BN16_RS13760 or (BN16_RS13765 or WP_000014036.1)